A KEGG organism pathway
Organism: Lysinibacillus sp. YS11 (Prokaryotes > Bacteria > Bacilli > Lysinibacillus)
The steps and any description are KEGG's general ones. This genome's genes are matched to them by orthology.

## Genes
  recJ (LBYS11_15555): single-stranded-DNA-specific exonuclease RecJ [K07462; EC 3.1.-.-]
  LBYS11_16420: single-stranded DNA-binding protein [K03111]
  LBYS11_12240: single-stranded DNA-binding protein [K03111]
  LBYS11_22920: single-stranded DNA-binding protein [K03111]
  LBYS11_02970: single-stranded DNA-binding protein [K03111]
  LBYS11_00020: DNA replication and repair protein RecF [K03629]
  LBYS11_14910: DNA repair protein RecO [K03584]
  LBYS11_00330: recombination protein RecR [K06187]
  recA (LBYS11_05385): recombinase RecA [K03553]
  LBYS11_16915: DNA polymerase I [K02335; EC 2.7.7.7]
  LBYS11_15640: Holliday junction branch migration protein RuvA [K03550]
  LBYS11_15635: Holliday junction branch migration DNA helicase RuvB [K03551; EC 5.6.2.4]
  LBYS11_04810: DNA helicase RecG [K03655; EC 5.6.2.4]
  LBYS11_15365: ATP-dependent RecD-like DNA helicase [K03581; EC 3.1.11.5]
  LBYS11_17015: DNA polymerase III subunit alpha [K02337; EC 2.7.7.7]
  polC (LBYS11_05195): PolC-type DNA polymerase III [K03763; EC 2.7.7.7]
  LBYS11_00320: DNA polymerase III subunit gamma/tau [K02343; EC 2.7.7.7]
  LBYS11_15205: DNA polymerase III subunit delta [K02340; EC 2.7.7.7]
  LBYS11_00385: DNA polymerase III subunit delta' [K02341; EC 2.7.7.7]
  LBYS11_04695: primosomal protein N' [K04066; EC 5.6.2.4]

Name of this pathway: Homologous recombination - Lysinibacillus sp. YS11
KEGG pathway lys03440
Class: Genetic Information Processing > Replication and repair

Homologous recombination (HR) is essential for the accurate repair of DNA double-strand breaks (DSBs), potentially lethal lesions. HR takes place in the late S-G2 phase of the cell cycle and involves the generation of a single-stranded region of DNA, followed by strand invasion, formation of a Holliday junction, DNA synthesis using the intact strand as a template, branch migration and resolution. It is investigated that RecA/Rad51 family proteins play a central role. The breast cancer susceptibility protein Brca2 and the RecQ helicase BLM (Bloom syndrome mutated) are tumor suppressors that maintain genome integrity, at least in part, through HR.
